Arginine and proline metabolism in an organism or community that the file does not name
Subsystem of 699034.5.definedminimal (emmamglass/reconstructor), a genome-scale metabolic model of an organism or community that the file does not name. It holds 31 reactions and 51 genes.
The model file names no subsystems; reactions are grouped by the subsystem or pathway that their identifiers have in BiGG, VMH, KEGG or MetaCyc, so a group may be only a fragment of its pathway.
Identifiers like cdc:CD196_0838 are KEGG genes, often of other species, which seem to stand in for this genome's matching genes.

1. ARGDC, EC 4.1.1.19
   L-Arginine + H+ <-> CO2 + Agmatine  (cytosol)
   Genes: cdc:CD196_0838 or cdc:CD196_3340

2. Agmatinase, EC 3.5.3.11
   H2O + Agmatine -> Urea + Putrescine  (cytosol)
   Genes: cdf:CD630_08910

3. Urea:carbon-dioxide ligase (ADP-forming), EC 6.3.4.6
   ATP + Urea + H2CO3 <-> Allophanate + ADP + Phosphate + H+  (cytosol)
   Genes: htq:FRZ44_06530

4. Urea-1-carboxylate amidohydrolase, EC 3.5.1.54
   Allophanate + H2O + 3 H+ -> 2 CO2 + 2 NH3  (cytosol)
   Genes: ndp:E2C04_14660 or rle:pRL100433

5. Acetyl-Coa:Putrescine N-Acetyltransferase, EC 2.3.1.57
   Acetyl-CoA + Putrescine -> N-Acetylputrescine + CoA + H+  (cytosol)
   Genes: bmyc:DJ92_5606 or cdc:CD196_1072 or cbe:Cbei_0012 or erd:G7062_03840 or fno:Fnod_1206

6. 5-Aminopentanoate:lipoate oxidoreductase (cyclizing), EC 1.21.4.1
   (R)-Lipoic acid + 5-Aminopentanoate <-> D-Proline + Dihydrolipoate  (cytosol)
   Genes: cdf:CD630_32440 or cdf:CD630_32410 or cdc:CD196_0399 or aft:BBF96_15365 or btp:D805_1400 or ccha:ELD05_12230 or toc:Toce_1683 or toc:Toce_1679 or deu:DBW_0111

7. Creatinine amidohydrolase, EC 3.5.2.10
   Creatinine + H2O <-> Creatine  (cytosol)
   Genes: crs:FQB35_12790

8. 4-Guanidinobutanamide amidohydrolase, EC 3.5.1.4
   4-Guanidinobutanamide + H2O -> 4-Guanidinobutanoate + NH3  (cytosol)
   Genes: fbt:D770_25305 or vei:Veis_0353 or lagg:B0E33_10030

9. L-erythro-4-Hydroxyglutamate:2-oxoglutarate aminotransferase, EC 2.6.1.1, 2.6.1.23
   (2S,4R)-2-amino-4-hydroxypentanedioate + 2-Oxoglutarate <-> (2R)-2-hydroxy-4-oxopentanedioate + L-Glutamate  (cytosol)
   Genes: cdf:CD630_13390 or cdf:CD630_01070 or pdc:CDIF630_03092

10. 2-N-acetyl-L-ornithine:L-glutamate N-acetyltransferase, EC 2.3.1.35
   N-Acetylornithine + L-Glutamate <-> Ornithine + N-Acetyl-L-glutamate  (cytosol)
   Genes: cdc:CD196_1903

11. Carbamoyl-phosphate:L-ornithine carbamoyltransferase, EC 2.1.3.3
   Ornithine + Carbamoylphosphate -> Citrulline + Phosphate + H+  (cytosol)
   Genes: csci:HDCHBGLK_00892 or cdc:CD196_1900

12. N-acetyl-L-citrulline amidohydrolase, EC 3.5.1.16
   N-Acetyl-L-citrulline + H2O <-> Acetate + Citrulline  (cytosol)
   Genes: cdc:CD196_0319

13. 2-N-acetyl-L-ornithine amidohydrolase, EC 3.5.1.14, 3.5.1.16
   H2O + N-Acetylornithine <-> Acetate + Ornithine  (cytosol)
   Genes: cdc:CD196_0319

14. Ornithine Decarboxylase, EC 4.1.1.17
   Ornithine + H+ -> CO2 + Putrescine  (cytosol)
   Genes: nsh:GXM_10276

15. L-Ornithine Ammonia-Lyase (Cyclizing; L-Proline-Forming), EC 4.3.1.12
   Ornithine -> L-Proline + NH3  (cytosol)
   Genes: cdc:CD196_0484

16. Proline Racemase, EC 5.1.1.4
   L-Proline -> D-Proline  (cytosol)
   Genes: apra:G3A50_21160 or cdf:CD630_32370

17. 1-pyrroline-5-carboxylate reductase, EC 1.5.1.2
   NADP + L-Proline <-> 1-Pyrroline-5-carboxylate + NADPH + 2 H+  (cytosol)
   Genes: tphg:FUT81_06700 or cdc:CD196_1368 or cdc:CD196_3096 or fpla:A4U99_07255

18. 1-pyrroline-5-carboxylate reductase, EC 1.5.1.2
   NAD + L-Proline <-> NADH + 2 H+ + 1-Pyrroline-5-carboxylate  (cytosol)
   Genes: tphg:FUT81_06700 or cdc:CD196_1368 or cdc:CD196_3096 or fpla:A4U99_07255

19. ACETYLGLUTKIN-RXN, EC 2.7.2.8
   ATP + N-Acetyl-L-glutamate <-> n-acetylglutamyl-phosphate + ADP  (cytosol)
   Genes: cdc:CD196_1902

20. N-Acetyl-G-Glutamyl-Phosphate Reductase, Irreversible, Mitochondrial, EC 1.2.1.38
   NADPH + H+ + n-acetylglutamyl-phosphate <-> NADP + Phosphate + 2-Acetamido-5-oxopentanoate  (cytosol)
   Genes: cdc:CD196_1904

21. 2-N-acetyl-L-ornithine:2-oxoglutarate 5-aminotransferase, EC 2.6.1.11
   2-Oxoglutarate + N-Acetylornithine <-> 2-Acetamido-5-oxopentanoate + L-Glutamate  (cytosol)
   Genes: cdc:CD196_1901

22. Amino-Acid N-Acetyltransferase, EC 2.3.1.1
   Acetyl-CoA + L-Glutamate -> CoA + H+ + N-Acetyl-L-glutamate  (cytosol)
   Genes: cdc:CD196_1903 or mfz:AOB57_009545 or dsy:DSY1415 or csr:Cspa_c42080

23. HPROa, EC 1.5.1.2
   trans-4-Hydroxy-L-proline + NAD <-> 3-Hydroxy-L-1-pyrroline-5-carboxylate + NADH + 2 H+  (cytosol)
   Genes: tphg:FUT81_06700 or cdc:CD196_1368 or cdc:CD196_3096 or fpla:A4U99_07255

24. L-hydroxyproline dehydrogenase (NADP), EC 1.5.1.2
   NADP + trans-4-Hydroxy-L-proline <-> NADPH + 2 H+ + 3-Hydroxy-L-1-pyrroline-5-carboxylate  (cytosol)
   Genes: tphg:FUT81_06700 or cdc:CD196_1368 or cdc:CD196_3096 or fpla:A4U99_07255

25. rxn05124, EC 1.4.3.-, 1.4.3.M3
   gamma-L-Glutamylputrescine + H2O + O2 -> gamma-glutamyl-gamma-butyraldehyde + NH3 + H2O2  (cytosol)
   Genes: btt:HD73_0482 or dpb:BABL1_gene_912

26. Creatinine iminohydrolase, EC 3.5.4.1, 3.5.4.21
   H2O + H+ + Creatinine <-> N-Methylhydantoin + NH3  (cytosol)
   Genes: loki:Lokiarch_40350

27. N-Methylimidazolidine-2,4-dione amidohydrolase (ATP-hydrolysing), EC 3.5.2.14
   N-Methylhydantoin + 2 H2O + ATP -> N-Carbamoylsarcosine + ADP + Phosphate + 2 H+  (cytosol)
   Genes: erf:FIU90_14340

28. N4-Acetylaminobutanal:NAD+ oxidoreductase, EC 1.2.1.3
   N4-Acetylaminobutanal + H2O + NAD <-> 4-Acetamidobutanoate + NADH + 2 H+  (cytosol)
   Genes: cdc:CD196_2070

29. 4-Aminobutyraldehyde:NAD+ oxidoreductase, EC 1.2.1.3
   4-Aminobutanal + H2O + NADP <-> NADPH + 2 H+ + GABA  (cytosol)
   Genes: cdc:CD196_2070

30. 1-pyrroline dehydrogenase, EC 1.2.1.-, 1.2.1.19, 1.2.1.3
   H2O + NAD + 4-Aminobutanal <-> NADH + 2 H+ + GABA  (cytosol)
   Genes: cdc:CD196_2070

31. Atp:L-Arginine Nomega-Phosphotransferase, EC 2.7.3.3
   ATP + L-Arginine <-> Phosphoarginine + ADP + H+  (cytosol)
   Genes: nsa:Nitsa_0767

Genes: cdc:CD196_0838, cdc:CD196_3340, cdf:CD630_32440, cdf:CD630_32410, cdc:CD196_0399, aft:BBF96_15365, btp:D805_1400, ccha:ELD05_12230, toc:Toce_1683, toc:Toce_1679, deu:DBW_0111, erf:FIU90_14340, crs:FQB35_12790, cdc:CD196_1903, mfz:AOB57_009545, dsy:DSY1415, csr:Cspa_c42080, csci:HDCHBGLK_00892, cdc:CD196_1900, bmyc:DJ92_5606, cdc:CD196_1072, cbe:Cbei_0012, erd:G7062_03840, fno:Fnod_1206, apra:G3A50_21160, cdf:CD630_32370, fbt:D770_25305, vei:Veis_0353, lagg:B0E33_10030, htq:FRZ44_06530, cdf:CD630_13390, cdf:CD630_01070, pdc:CDIF630_03092, cdc:CD196_1902, tphg:FUT81_06700, cdc:CD196_1368, cdc:CD196_3096, fpla:A4U99_07255, cdc:CD196_1901, cdc:CD196_0319, btt:HD73_0482, dpb:BABL1_gene_912, nsh:GXM_10276, cdf:CD630_08910, cdc:CD196_0484, loki:Lokiarch_40350, ndp:E2C04_14660, rle:pRL100433, cdc:CD196_2070, cdc:CD196_1904, nsa:Nitsa_0767